Arginine and proline metabolism in Propionibacterium acnes 266
Subsystem of Path2Models BMID000000142828, a genome-scale metabolic model of Propionibacterium acnes 266. It holds 38 reactions and 27 genes.
The model assigns no subsystems; reactions are grouped by the KEGG pathway of their KEGG reaction, so a group may be only a fragment of its pathway. Arrows are two-way because the pipeline did not curate directions.

1. L-Glutamate:ammonia ligase (ADP-forming), EC 6.3.1.2
   H(+) + L-glutamine zwitterion + ADP + phosphate <-> NH4(+) + ATP + L-glutamate  (intracellular)
   Genes: PAZ_c07060 or PAZ_c07140

2. L-glutamate:NAD+ oxidoreductase (deaminating), EC 1.4.1.2, 1.4.1.3, 1.4.1.4
   H2O + NAD(+) + L-glutamate <-> H(+) + NADH(2-) + NH4(+) + 2-oxoglutarate  (intracellular)
   Genes: PAZ_c13890 or PAZ_c16010 or PAZ_c11830 or PAZ_c11840

3. L-Glutamate:NADP+ oxidoreductase (deaminating), EC 1.4.1.13, 1.4.1.2, 1.4.1.3, 1.4.1.4
   H2O + NADP(+) + L-glutamate <-> H(+) + NH4(+) + 2-oxoglutarate + NADPH  (intracellular)
   Genes: PAZ_c16010 or PAZ_c11830 or PAZ_c11840 or PAZ_c13890

4. ATP:carbamate phosphotransferase, EC 2.7.2.2
   2 H(+) + carbamoyl phosphate(2-) + ADP <-> CO(2) + NH4(+) + ATP  (intracellular)
   Genes: PAZ_c06200

5. Carbon-dioxide:ammonia ligase (ADP-forming,carbamate-phosphorylating), EC 6.3.4.16
   3 H(+) + carbamoyl phosphate(2-) + 2 ADP + phosphate <-> CO(2) + NH4(+) + H2O + 2 ATP  (intracellular)
   Genes: PAZ_c06200

6. 4-Guanidinobutanamide amidohydrolase, EC 3.5.1.4
   H2O + 4-guanidiniumylbutanamide(1+) <-> 4-guanidinobutanoic acid zwitterion + NH4(+)  (intracellular)
   Genes: PAZ_c21420

7. L-Arginine:4-aminobutanoate amidinotransferase, EC 2.1.4.1
   L-ornithinium(1+) + 4-guanidinobutanoic acid zwitterion <-> 4-aminobutanoate + L-argininium(1+)  (intracellular)
   Genes: PAZ_c06700

8. 4-Guanidinobutanoate amidinohydrolase, EC 3.5.3.7
   urea + 4-aminobutanoate <-> 4-guanidinobutanoic acid zwitterion + H2O  (intracellular)
   Genes: PAZ_c06700

9. 2-(Nomega-L-arginino)succinate arginine-lyase (fumarate-forming), EC 4.3.2.1
   L-argininium(1+) + fumarate(2-) <-> (N(omega)-L-arginino)succinate(1-)  (intracellular)
   Genes: PAZ_c14140

10. L-Citrulline:L-aspartate ligase (AMP-forming), EC 6.3.4.5
   H(+) + diphosphate(3-) + AMP + (N(omega)-L-arginino)succinate(1-) <-> L-citrulline zwitterion + ATP + L-aspartate(1-)  (intracellular)
   Genes: PAZ_c22870

11. Carbamoyl-phosphate:L-ornithine carbamoyltransferase, EC 2.1.3.3
   H(+) + L-citrulline zwitterion + phosphate <-> L-ornithinium(1+) + carbamoyl phosphate(2-)  (intracellular)
   Genes: PAZ_c06190

12. L-Arginine:glycine amidinotransferase, EC 2.1.4.1
   L-ornithinium(1+) + guanidinoacetic acid zwitterion <-> glycine + L-argininium(1+)  (intracellular)
   Genes: PAZ_c06700

13. L-Arginine iminohydrolase, EC 3.5.3.15, 3.5.3.6
   H2O + L-argininium(1+) <-> NH4(+) + L-citrulline zwitterion  (intracellular)
   Genes: PAZ_c06180

14. L-Arginine,NADPH:oxygen oxidoreductase (nitric-oxide-forming), EC 1.14.13.165, 1.14.13.39
   4 H2O + 2 L-citrulline zwitterion + 2 nitric oxide + 3 NADP(+) <-> H(+) + 4 dioxygen + 3 NADPH + 2 L-argininium(1+)  (intracellular)
   Genes: PAZ_c06180

15. N-Acetylputrescine:oxygen oxidoreductase(deaminating)(flavin-containing), EC 1.4.3.4
   H(+) + NH4(+) + 4-acetamidobutanal + hydrogen peroxide <-> H(+) + N-acetylputrescinium + H2O + dioxygen  (intracellular)
   Genes: PAZ_c02720

16. L-ornithine ammonia-lyase (cyclizing; L-proline-forming), EC 4.3.1.12
   L-ornithinium(1+) <-> L-proline + NH4(+)  (intracellular)
   Genes: PAZ_c13500

17. L-Glutamine amidohydrolase, EC 1.4.1.13, 1.4.7.1, 3.5.1.2, 3.5.1.38, 4.3.3.6, 6.3.5.4, 6.3.5.5
   H2O + L-glutamine zwitterion <-> NH4(+) + L-glutamate  (intracellular)
   Genes: PAZ_c07060 or PAZ_c07140

18. (S)-1-pyrroline-5-carboxylate:NAD+ oxidoreductase, EC 1.5.1.-, 1.5.1.12
   2 H2O + (S)-1-pyrroline-5-carboxylate + NAD(+) <-> H(+) + NADH(2-) + L-glutamate  (intracellular)
   Genes: PAZ_c06580

19. (S)-1-pyrroline-5-carboxylate:NADP+ oxidoreductase, EC 1.5.1.12
   2 H2O + (S)-1-pyrroline-5-carboxylate + NADP(+) <-> H(+) + NADPH + L-glutamate  (intracellular)
   Genes: PAZ_c06580

20. acetyl-CoA:L-glutamate N-acetyltransferase, EC 2.1.4.1, 2.3.1.1
   H(+) + CoA + N-acetyl-L-glutamate(2-) <-> acetyl-CoA(4-) + L-glutamate  (intracellular)
   Genes: PAZ_c14170

21. N2-Acetyl-L-ornithine:L-glutamate N-acetyltransferase, EC 2.3.1.35
   L-ornithinium(1+) + N-acetyl-L-glutamate(2-) <-> N(2)-acetyl-L-ornithine zwitterion + L-glutamate  (intracellular)
   Genes: PAZ_c14170

22. N2-Acetyl-L-ornithine amidohydrolase, EC 3.5.1.14, 3.5.1.16
   H2O + N(2)-acetyl-L-ornithine zwitterion <-> L-ornithinium(1+) + acetate  (intracellular)
   Genes: PAZ_c14170

23. L-Glutamate 5-semialdehyde:NAD+ oxidoreductase, EC 1.5.1.12
   H2O + L-glutamic 5-semialdehyde zwitterion + NAD(+) <-> 2 H(+) + NADH(2-) + L-glutamate  (intracellular)
   Genes: PAZ_c06580

24. ATP:L-glutamate 5-phosphotransferase, EC 2.7.2.11
   ATP + L-glutamate <-> L-gamma-glutamyl phosphate(2-) + ADP  (intracellular)
   Genes: PAZ_c08800

25. L-glutamate-5-semialdehyde:NADP+ 5-oxidoreductase (phosphorylating), EC 1.2.1.41
   H(+) + L-gamma-glutamyl phosphate(2-) + NADPH <-> L-glutamic 5-semialdehyde zwitterion + NADP(+) + phosphate  (intracellular)
   Genes: PAZ_c08810

26. N-acetyl-L-glutamate-5-semialdehyde:NADP+ 5-oxidoreductase (phosphrylating), EC 1.2.1.38
   H(+) + N-acetyl-L-gamma-glutamyl phosphate(3-) + NADPH <-> 2-acetamido-5-oxopentanoate + NADP(+) + phosphate  (intracellular)
   Genes: PAZ_c14180

27. L-Proline:NADP+ 5-oxidoreductase, EC 1.5.1.2
   2 H(+) + (S)-1-pyrroline-5-carboxylate + NADPH <-> L-proline + NADP(+)  (intracellular)
   Genes: PAZ_c03380 or PAZ_c03350 or PAZ_c06580

28. trans-4-Hydroxy-L-proline:NADP+ 5-oxidoreductase, EC 1.5.1.12, 1.5.1.2
   H(+) + H(+) + NADPH + 1-pyrroline-3-hydroxy-5-carboxylate <-> NADP(+) + trans-4-hydroxy-L-proline zwitterion  (intracellular)
   Genes: PAZ_c03380

29. trans-4-Hydroxy-L-proline:NAD+ 5-oxidoreductase, EC 1.5.1.12, 1.5.1.2
   H(+) + H(+) + NADH(2-) + 1-pyrroline-3-hydroxy-5-carboxylate <-> NAD(+) + trans-4-hydroxy-L-proline zwitterion  (intracellular)
   Genes: PAZ_c03380

30. trans-4-Hydroxy-L-proline:(acceptor) oxidoreductase, EC 1.5.-.-, 1.5.1.12, 1.5.99.8
   H(+) + FADH2 + 1-pyrroline-3-hydroxy-5-carboxylate <-> trans-4-hydroxy-L-proline zwitterion + FAD  (intracellular)
   Genes: PAZ_c03380

31. L-Proline:NAD+ 5-oxidoreductase, EC 1.5.1.2, 1.5.99.8
   H(+) + H(+) + NADH(2-) + (S)-1-pyrroline-5-carboxylate <-> L-proline + NAD(+)  (intracellular)
   Genes: PAZ_c03380 or PAZ_c03350 or PAZ_c06580

32. L-1-Pyrroline-3-hydroxy-5-carboxylate:NAD+ oxidoreductase, EC 1.5.1.-, 1.5.1.12
   2 H2O + NAD(+) + 1-pyrroline-3-hydroxy-5-carboxylate <-> H(+) + NADH(2-) + 4-hydroxy-L-glutamate(1-)  (intracellular)
   Genes: PAZ_c06580

33. L-1-Pyrroline-3-hydroxy-5-carboxylate:NADP+ oxidoreductase, EC 1.5.1.12
   2 H2O + NADP(+) + 1-pyrroline-3-hydroxy-5-carboxylate <-> H(+) + 4-hydroxy-L-glutamate(1-) + NADPH  (intracellular)
   Genes: PAZ_c06580

34. L-erythro-4-Hydroxyglutamate:NAD+ oxidoreductase, EC 1.5.1.12, 1.5.99.8
   H2O + L-4-hydroxyglutamate semialdehyde + NAD(+) <-> 2 H(+) + NADH(2-) + 4-hydroxy-L-glutamate(1-)  (intracellular)
   Genes: PAZ_c06580 or PAZ_c03350

35. L-proline:(acceptor) oxidoreductase, EC 1.5.99.8
   H(+) + AH2 + (S)-1-pyrroline-5-carboxylate <-> L-proline + an oxidized electron acceptor  (intracellular)
   Genes: PAZ_c03350 or PAZ_c06580 or PAZ_c03380

36. R00135, EC 3.4.11.5
   H2O + a peptide <-> L-proline + a peptide  (intracellular)
   Genes: PAZ_c09680

37. ATP:N-acetyl-L-glutamate 5-phosphotransferase, EC 2.7.2.8
   ATP + N-acetyl-L-glutamate(2-) <-> N-acetyl-L-gamma-glutamyl phosphate(3-) + ADP  (intracellular)
   Genes: PAZ_c14160

38. D-4-Hydroxy-2-oxoglutarate glyoxylate-lyase, EC 4.1.1.3, 4.1.2.14, 4.1.3.16
   pyruvate + glyoxylate <-> D-4-hydroxy-2-oxoglutarate  (intracellular)
   Genes: PAZ_c20970 or PAZ_c03880 or PAZ_c22130